AGORA2 Pseudomonas aeruginosa DK2: Folate metabolism
Organism: Pseudomonas aeruginosa DK2
30 reactions and 38 genes.
Reactions are grouped by the subsystem they have in other AGORA2 strains.

1. 4-amino-4-deoxychorismate synthase, EC 2.6.1.85
   chorismate + L-glutamine -> 4-amino-4-deoxychorismate + L-glutamate  (cytoplasm)
   Genes: 1093787.3.3429_22.peg or 1093787.3.657_21.peg

2. 4-aminobenzoate synthase, EC 4.1.3.38
   4-amino-4-deoxychorismate -> 4-Aminobenzoate + H+ + Pyruvate  (cytoplasm)
   Genes: 1093787.3.1949.peg

3. dihydropteroate synthase, EC 2.5.1.15
   2-Amino-4-hydroxy-6-hydroxymethyl-7,8-dihydropteridine + 4-Aminobenzoate -> Dihydropteroate + H2O  (cytoplasm)
   Genes: PADK2_RS25215 or WP_003095197.1

4. dihydrofolate synthase, EC 6.3.2.12
   ATP + Dihydropteroate + L-glutamate -> ADP + 7,8-Dihydrofolate + H+ + phosphate  (cytoplasm)
   Genes: 1093787.3.1793_11_19.peg

5. dihydrofolate reductase, EC 1.5.1.3
   7,8-Dihydrofolate + NADP+ <-> Folate + NADPH  (cytoplasm)
   Genes: PADK2_RS07145 or PADK2_RS01770

6. Dihydrofolate Reductase, EC 1.5.1.3
   7,8-Dihydrofolate + H+ + NADPH <-> NADP+ + 5,6,7,8-Tetrahydrofolate  (cytoplasm)
   Genes: 1093787.3.1428_12.peg or 1093787.3.365_12.peg

7. 5-Formyltetrahydrofolate:L-glutamate N-formiminotransferase
   5-formyltetrahydrofolate(2-) + L-glutamate <-> H+ + N-Formyl-L-glutamate + 5,6,7,8-Tetrahydrofolate  (cytoplasm)
   Genes: WP_003118478.1 or PADK2_RS00090

8. TetrahydrofolateL-glutamate gamma-ligase (ADP-forming), EC 6.3.2.17
   ATP + L-glutamate + 5,6,7,8-Tetrahydrofolate -> ADP + H+ + phosphate + Tetrahydrofolyl-[Glu](2)  (cytoplasm)
   Genes: 1093787.3.1793_11_19.peg

9. Glutamate formiminotransferase (EC 2.1.2.5) @ Glutamate formyltransferase
   5-Formiminotetrahydrofolate + L-glutamate <-> N-Formimidoyl-L-glutamate + H+ + 5,6,7,8-Tetrahydrofolate  (cytoplasm)
   Genes: PADK2_RS00090 or WP_003118478.1

10. Glycine Cleavage System, EC 2.1.2.10
   Glycine + NAD+ + 5,6,7,8-Tetrahydrofolate -> CO2 + 5,10-Methylenetetrahydrofolate + NADH + Ammonium  (cytoplasm)
   Genes: PADK2_RS20905 or WP_003112584.1

11. methylenetetrahydrofolate reductase NADPH2, EC 1.5.1.20
   5-Methyltetrahydrofolate + NADP+ <-> 2 H+ + 5,10-Methylenetetrahydrofolate + NADPH  (cytoplasm)
   Genes: PADK2_RS02180

12. Methylenetetrahydrofolate Dehydrogenase (NADP), EC 1.5.1.5
   5,10-Methylenetetrahydrofolate + NADP+ <-> 5,10-Methenyltetrahydrofolate + NADPH  (cytoplasm)
   Genes: PADK2_RS16690 and PADK2_RS16690

13. aminomethyltransferase
   5-formyltetrahydrofolate(2-) + H+ <-> H2O + 5,10-Methenyltetrahydrofolate  (cytoplasm)
   Genes: WP_003112584.1 or PADK2_RS20905

14. Methenyltetrahydrofolate Cyclohydrolase, EC 3.5.4.9
   H2O + 5,10-Methenyltetrahydrofolate <-> 10-Formyltetrahydrofolate + H+  (cytoplasm)
   Genes: PADK2_RS16690 and PADK2_RS16690

15. Folylpolyglutamate Synthetase (10Fthf), EC 6.3.2.17
   10-Formyltetrahydrofolate + ATP + 4 L-glutamate -> 10-formyltetrahydrofolate-[Glu](5) + ADP + 3 H2O + H+ + phosphate  (cytoplasm)
   Genes: PADK2_RS08855 and PADK2_RS08855

16. formyltetrahydrofolate deformylase, EC 3.5.1.10
   10-Formyltetrahydrofolate + H2O -> Formate + H+ + 5,6,7,8-Tetrahydrofolate  (cytoplasm)
   Genes: WP_003101174.1 or WP_003096786.1 or PADK2_RS22440 or PADK2_RS28835

17. Formate:dihydrofolate ligase (ADP-forming)
   ATP + 7,8-Dihydrofolate + Formate <-> 10-Formyldihydrofolate + ADP + phosphate  (cytoplasm)
   Genes: WP_003117095.1

18. rxn03005
   N2-Formyl-N1-(5-phospho-D-ribosyl)glycinamide + 2 H+ + 5,6,7,8-Tetrahydrofolate <-> N1-(5-Phospho-D-ribosyl)glycinamide + H2O + 5,10-Methenyltetrahydrofolate  (cytoplasm)
   Genes: PADK2_RS20905 or WP_003112584.1

19. dihydropteroate synthase, EC 2.5.1.15
   2-Amino-4-hydroxy-6-hydroxymethyl-7,8-dihydropteridine diphosphate + 4-Aminobenzoate -> Dihydropteroate + Diphosphate  (cytoplasm)
   Genes: 1093787.3.5105.peg

20. alkaline phosphatase (Dihydroneopterin), EC 3.1.3.1
   7,8-dihydroneopterin 3-triphosphate(4-) + 3 H2O -> Dihydroneopterin + 2 H+ + 3 phosphate  (cytoplasm)
   Genes: WP_003112133.1 or PADK2_RS07870 or WP_003118279.1 or WP_014833968.1

21. dihydroneopterin aldolase, EC 4.1.2.25
   Dihydroneopterin -> 2-Amino-4-hydroxy-6-hydroxymethyl-7,8-dihydropteridine + glycolaldehyde  (cytoplasm)
   Genes: 1093787.3.609_7.peg

22. 2-amino-4-hydroxy-6-hydroxymethyldihydropteridine diphosphokinase, EC 2.7.6.3
   2-Amino-4-hydroxy-6-hydroxymethyl-7,8-dihydropteridine + ATP -> 2-Amino-4-hydroxy-6-hydroxymethyl-7,8-dihydropteridine diphosphate + AMP + H+  (cytoplasm)
   Genes: 1093787.3.5082.peg or 1093787.3.610.peg

23. Meso-diaminopimelate D-dehydrogenase, EC 1.4.1.16
   meso-2,6-Diaminoheptanedioate + H2O + NADP+ <-> H+ + L-2-Amino-6-oxopimelate + NADPH + Ammonium  (cytoplasm)
   Genes: 1093787.3.5659.peg

24. Dihydroneopterin triphosphate pyrophosphatase, EC 3.6.1.-
   7,8-dihydroneopterin 3-triphosphate(4-) + H2O -> Dihydroneopterin monophosphate + H+ + Diphosphate  (cytoplasm)

25. Dihydroneopterin monophosphate dephosphorylase, EC 3.6.1.-
   Dihydroneopterin monophosphate + H2O -> Dihydroneopterin + phosphate  (cytoplasm)

26. 5-Formethyltetrahydrofolate Cyclo-Ligase, EC 6.3.3.2
   5-formyltetrahydrofolate(2-) + ATP -> ADP + 5,10-Methenyltetrahydrofolate + phosphate  (cytoplasm)
   Genes: WP_003118040.1 or PADK2_RS27660 or WP_003084901.1 or WP_003117716.1

27. GTP 7, 8-8, 9-Dihydrolase, EC 3.5.4.16
   GTP + H2O -> Formamidopyrimidine nucleoside triphosphate  (cytoplasm)
   Genes: PADK2_RS17320 or PADK2_RS07140 or PADK2_RS29440

28. Formamidopyrimidine Nucleoside Triphosphate 7, 8-8, 9-Dihydrolase, EC 3.5.4.16
   Formamidopyrimidine nucleoside triphosphate + H2O -> 2,5-Diaminopyrimidine nucleoside triphosphate + Formate + H+  (cytoplasm)
   Genes: PADK2_RS17320 or PADK2_RS07140 or PADK2_RS29440

29. GTP 7, 8-8, 9-Dihydrolase, EC 3.5.4.16
   2,5-Diaminopyrimidine nucleoside triphosphate -> 2,5-Diamino-6-(5-triphosphoryl-3,4-trihydroxy-2-oxopentyl)- amino-4-oxopyrimidine  (cytoplasm)
   Genes: PADK2_RS07140 or PADK2_RS17320 or PADK2_RS29440

30. 2-Amino-4-Hydroxy-6- (Erythro-1, 2, 3-Trihydroxypropyl) Dihydropteridine Triphosphate 7, 8-8, 9-Dihydrolase, EC 3.5.4.16
   7,8-dihydroneopterin 3-triphosphate(4-) + H2O -> 2,5-Diamino-6-(5-triphosphoryl-3,4-trihydroxy-2-oxopentyl)- amino-4-oxopyrimidine  (cytoplasm)
   Genes: PADK2_RS17320 or PADK2_RS07140 or PADK2_RS29440